Transport [m, mm] in Saccharomyces cerevisiae S288C
Subsystem of Model Exported from COBRA Toolbox (hongzhonglu/yeast_GEM_multi_omics_analysis), a genome-scale metabolic model of Saccharomyces cerevisiae S288C. It holds 6 reactions and 3 genes.

- H+ (s_0799) <=> H+ (s_3094) in the cytoplasm. H+ transport, mitochondrion-mitochondrial membrane, no gene assigned.
- glycerol 3-phosphate (s_0770) <=> glycerol 3-phosphate (s_3218) in the cytoplasm. glycerol 3-phosphate transport, mitochondrion-mitochondrial membrane, no gene assigned.
- CMP (s_0528) <=> CMP (s_3219) in the cytoplasm. CMP transport, mitochondrion-mitochondrial membrane, encoded by RIM2 [YBR192W].
- CTP (s_0541) <=> CTP (s_3093) in the cytoplasm. CTP transport, mitochondrion-mitochondrial membrane, encoded by RIM2 [YBR192W].
- phosphate (s_1326) <=> phosphate (s_3228) in the cytoplasm. phosphate transport, mitochondrion-mitochondrial membrane, encoded by PIC2 [YER053C] or MIR1 [YJR077C].
- diphosphate (s_0636) <=> diphosphate (s_3095) in the cytoplasm. diphosphate transport, mitochondrion-mitochondrial membrane, no gene assigned.